Cardiolipin Biosynthesis CL(i-14:0/15:0/i-18:0/i-18:0) (SMP0681317)

Organism: Rattus norvegicus
Category: Metabolite Pathway / Metabolic
Propagated by homology from SMP0233223

Summary:
Cardiolipin (CL) is an important component of the inner mitochondrial membrane where it constitutes about 20% of the total lipid composition. It is essential for the optimal function of numerous enzymes that are involved in mitochondrial energy metabolism (Wikipedia). Cardiolipin biosynthesis occurs mainly in the mitochondria, but there also exists an alternative synthesis route for CDP-diacylglycerol that takes place in the endoplasmic reticulum. This second route may supplement this pathway. All membrane-localized enzymes are coloured dark green in the image. First, dihydroxyacetone phosphate (or glycerone phosphate) from glycolysis is used by the cytosolic enzyme glycerol-3-phosphate dehydrogenase [NAD(+)] to synthesize sn-glycerol 3-phosphate. Second, the mitochondrial outer membrane enzyme glycerol-3-phosphate acyltransferase esterifies an acyl-group to the sn-1 position of sn-glycerol 3-phosphate to form 1-acyl-sn-glycerol 3-phosphate (lysophosphatidic acid or LPA). Third, the enzyme 1-acyl-sn-glycerol-3-phosphate acyltransferase converts LPA into phosphatidic acid (PA or 1,2-diacyl-sn-glycerol 3-phosphate) by esterifying an acyl-group to the sn-2 position of the glycerol backbone. PA is then transferred to the inner mitochondrial membrane to continue cardiolipin synthesis. Fourth, magnesium-dependent phosphatidate cytidylyltransferase catalyzes the conversion of PA into CDP-diacylglycerol. Fifth, CDP-diacylglycerol--glycerol-3-phosphate 3-phosphatidyltransferase synthesizes phosphatidylglycerophosphate (PGP). Sixth, phosphatidylglycerophosphatase and protein-tyrosine phosphatase dephosphorylates PGP to form phosphatidylglycerol (PG). Last, cardiolipin synthase catalyzes the synthesis of cardiolipin by transferring a phosphatidyl group from a second CDP-diacylglycerol to PG. It requires a divalent metal cation cofactor.

References:
PMID 15057822, PMID 22673903, PMID 15489334, PMID 15632090